BPE_RA8 (Devlin-Moyer/macaw): fatty acid beta-oxidation V (unsaturated, odd number, di-isomerase-dependent)
Organism: an organism or community that the file does not name
3 reactions and 2 genes.

1. acyl-CoA oxidase;fatty-acyl coenzyme A oxidase (RXN-12518), EC 1.3.3.6
   oxygen + a (5Z)-alkan-5-enoyl-CoA -> hydrogen peroxide + a (2E,5Z)-alka-2,5-dienoyl-CoA  (system)
   Genes: BP1537

2. Peroxisomal 3,2-trans-enoyl-CoA isomerase;d3,d2-Enoyl-CoA Isomerase (RXN-12519), EC 5.3.3.8
   a (2E,5Z)-alka-2,5-dienoyl-CoA -> 3-trans,5-cis-dienoyl-CoA(4-)  (system)
   Genes: BP3305

3. trans-enoyl-CoA isomerase;Peroxisomal 3,2-trans-enoyl-CoA isomerase;delta3, delta2-enoyl-CoA isomerase;d3,d2-Enoyl-CoA Isomerase (RXN-7836), EC 5.3.3.8
   Trans-3-enoyl-CoAs <-> trans-2,3-dehydroacyl-CoA  (system)
   Genes: BP3305

Genes: BP3305, BP1537